iJN1462 (nk17111025-hub/ATCC23270-GEM): Alternate Carbon Metabolism
Organism: Pseudomonas putida KT2440
63 reactions and 87 genes.
The model file names no subsystems; reactions are grouped by the subsystem or pathway that their identifiers have in BiGG, VMH, KEGG or MetaCyc, so a group may be only a fragment of its pathway.

- D Ribulose 5 phosphate ⇌ D Arabinose 5 phosphate in the cytosol. arabinose 5 phosphate isomerase (EC 5.3.1.13), encoded by kdsD or PP_1806.
- Adenosine + H2O → Adenine + D_Ribose in the cytosol. adenosine hydrolase (EC 3.2.2.1, 3.2.2.7, 3.2.2.8), encoded by Nuh.
- ATP + D_Ribose → ADP + H + alpha D Ribose 5 phosphate in the cytosol. ribokinase (EC 2.7.1.15), encoded by rbsK.
- alpha D Ribose 1 phosphate ⇌ alpha D Ribose 5 phosphate in the cytosol. phosphopentomutase (EC 5.4.2, 5.4.2.2, 5.4.2.7), encoded by cpsG or algC.
- D_Glyceraldehyde + H + Nicotinamide adenine dinucleotide reduced ⇌ Glycerol + NAD+ in the cytosol. alcohol dehydrogenase glycerol (EC 1.1.1.21, 1.1.1.72), encoded by aldB-I or PP_2694 or frmA.
- ATP + Glycerol → ADP + Glycerol 3 phosphate + H in the cytosol. glycerol kinase (EC 2.7.1.30), encoded by glpK.
- Glycerol 3 phosphate + NADP+ ⇌ Dihydroxyacetone_phosphate + H + Nicotinamide adenine dinucleotide phosphate reduced in the cytosol. glycerol 3 phosphate dehydrogenase NADP (EC 1.1.1.94), encoded by gpsA.
- H2O + NAD+ + Phenylacetaldehyde → 2 H + Nicotinamide adenine dinucleotide reduced + Phenylacetic_acid in the cytosol. aldehyde dehydrogenase phenylacetaldehyde NAD (EC 1.2.1.39, 1.2.1.5), encoded by aldB-II or (peaE and PP_3464 and PP_3465).
- ATP + Coenzyme_A + Phenylacetic_acid → AMP + Phenylacetyl_CoA + Diphosphate in the cytosol. phenylacetate CoA ligase (EC 6.2.1.30), encoded by paaK.
- H + Nicotinamide adenine dinucleotide phosphate reduced + O2 + Phenylacetyl_CoA → H2O + NADP+ + Ring 1 2 epoxyphenylacetyl CoA in the cytosol. ring 1 2 phenylacetyl CoA epoxidase NADPH, encoded by paaE and paaD and paaC and paaB and paaA.
- Ring 1 2 epoxyphenylacetyl CoA ⇌ 2 oxepin 2 3H ylideneacetyl CoA in the cytosol. ring 1 2 epoxyphenylacetyl CoA isomerase oxepin CoA forming, encoded by paaG.
- 2 oxepin 2 3H ylideneacetyl CoA + 2 H2O + NADP+ → 3 oxo 5 6 dehydrosuberyl CoA + 2 H + Nicotinamide adenine dinucleotide phosphate reduced in the cytosol. oxepin CoA hydrolase 3 oxo 5 6 dehydrosuberyl CoA semialdehyde dehydrogenase NADP, encoded by paaZ.
- 3 oxo 5 6 dehydrosuberyl CoA + Coenzyme_A → 2 3 dehydroadipyl CoA + Acetyl_CoA in the cytosol. 3 oxo 5 6 dehydrosuberyl CoA thiolase (EC 2.3.1.223), encoded by paaG and paaJ.
- 2 3 dehydroadipyl CoA + H2O ⇌ 3S 3 Hydroxyadipyl CoA in the cytosol. 2 3 dehydroadipyl CoA hydratase (EC 4.2.1.17), encoded by paaF.
- 3S 3 Hydroxyadipyl CoA + NAD+ ⇌ H + Nicotinamide adenine dinucleotide reduced + 3 Oxoadipyl CoA in the cytosol. 3 hydroxyadipyl CoA dehydrogenase NAD (EC 1.1.1.157, 1.1.1.35), encoded by paaH.
- H2O + NADP+ + Propanal → 2 H + Nicotinamide adenine dinucleotide phosphate reduced + Propionate n C30 in the cytosol. aldehyde dehydrogenase propanal NADP, no gene assigned.
- Butanal + H2O + NAD+ → Butyrate n C40 + 2 H + Nicotinamide adenine dinucleotide reduced in the cytosol. aldehyde dehydrogenase butanal NAD, no gene assigned.
- Allantoate + 2 H2O + 2 H → CO2 + 2 Ammonium + Ureidoglycolate in the cytosol. allantoate amidohydrolase (EC 3.5.3.9), encoded by allE or PP_0614 or hyuC.
- D_Altronate → 2 Dehydro 3 deoxy D gluconate + H2O in the cytosol. altronate hydrolase (EC 4.2.1.7), encoded by PP_2834.
- 2 Dehydro 3 deoxy D gluconate + ATP → 2 Dehydro 3 deoxy D gluconate 6 phosphate + ADP + H in the cytosol. 2 dehydro 3 deoxygluconokinase (EC 2.7.1.178, 2.7.1.45), encoded by kguK.
- L_Arginine + H2O → L_Citrulline + Ammonium in the cytosol. Arginine Deiminase (EC 3.5.3.6), encoded by arcA.
- Cytidine + H2O → Cytosine + D_Ribose in the cytosol. Cytidine hydrolase (EC 3.2.2.3, 3.2.2.8), encoded by Nuh.
- ATP + D Fructose 1 phosphate → ADP + D Fructose 1 6 bisphosphate + H in the cytosol. fructose 1 phosphate kinase (EC 2.7.1.56), encoded by fruK.
- Glycerol 2 phosphate + H2O → Glycerol + Phosphate in the cytosol. glycerol 2 phosphate phosphatase (EC 3.1.3.19), encoded by suhB.
- D_Galactarate → 5 Dehydro 4 deoxy D glucarate + H2O in the cytosol. galactarate dehydratase (EC 4.2.1.42), encoded by garD.
- gamma glutamyl gamma aminobutyric acid + H2O → 4_Aminobutanoate + L_Glutamate in the cytosol. gamma glutamyl gamma aminobutyric acid hydrolase (EC 3.5.1.94), encoded by PP_3598 or PP_5298 or spuA or PP_1842.
- ATP + L_Glutamate + Putrescine → ADP + gamma glutamyl putrescine + H + Phosphate in the cytosol. gamma glutamyl putrescine synthase (EC 6.3.1.11), encoded by PP_3148 or PP_4399 or PP_4547 or spuB or spuI or puuA-II or puuA-I.
- gamma glutamyl putrescine + H2O + O2 → gamma glutamyl gamma butyraldehyde + Hydrogen_peroxide + Ammonium in the cytosol. gamma glutamyl putrescine oxidase, encoded by puuB or PP_3146 or PP_4548 or PP_4020 or PP_5273.
- D_Glucarate → 5 Dehydro 4 deoxy D glucarate + H2O in the cytosol. glucarate dehydratase (EC 4.2.1.40), encoded by gudD.
- ATP + D_Gluconate → 6 Phospho D gluconate + ADP + H in the cytosol. gluconokinase (EC 2.7.1.12), encoded by gnuK.
- Hydroxypyruvate ⇌ 2 Hydroxy 3 oxopropanoate in the cytosol. hydroxypyruvate isomerase (EC 5.3.1.22), encoded by hyi.
- 2 Hydroxy 3 oxopropanoate + H + Nicotinamide adenine dinucleotide reduced ⇌ R Glycerate + NAD+ in the cytosol. tartronate semialdehyde reductase (EC 1.1.1, 1.1.1.60), encoded by glxR.
- H + Hydroxypyruvate + Nicotinamide adenine dinucleotide phosphate reduced → R Glycerate + NADP+ in the cytosol. Hydroxypyruvate reductase NADPH (EC 1.1.1, 1.1.1.79, 1.1.1.81), encoded by ttuD.
- H2O + L_Lactaldehyde + NAD+ → 2 H + L_Lactate + Nicotinamide adenine dinucleotide reduced in the cytosol. lactaldehyde dehydrogenase (EC 1.2.1.22), encoded by aldB-I or PP_2694.
- FAD + Isovaleryl_CoA → 3 Methylbut 2 enoyl CoA + FADH2 in the cytosol. 3 Methylbutanoyl CoA acceptor 2 3 oxidoreductase (EC 1.3.8.4, 1.3.8.7, 1.3.99.10), encoded by ivd.
- H2O + Oxaloacetate + Propanoyl_CoA → 2_Methylcitrate + Coenzyme_A + H in the cytosol. 2 methylcitrate synthase (EC 2.3.3.5), encoded by prpC.
- 2_Methylcitrate → cis 2 Methylaconitate + H2O in the cytosol. 2 methylcitrate dehydratase (EC 4.2.1.79), encoded by prpD.
- cis 2 Methylaconitate + H2O ⇌ methylisocitrate in the cytosol. 2 methylisocitrate dehydratase (EC 4.2.1.99), encoded by acnA-II.
- methylisocitrate ⇌ Pyruvate + Succinate in the cytosol. methylisocitrate lyase (EC 4.1.3.30), encoded by mmgF.
- Propanoyl_CoA + Succinate → Propionate n C30 + Succinyl_CoA in the cytosol. Propanoyl CoA succinate CoA transferase (EC 2.8.3.1), encoded by scpC.
- H2O + 2 Oxopent 4 enoate → 4 Hydroxy 2 oxopentanoate in the cytosol. 2 oxopent 4 enoate hydratase (EC 4.2.1.80), encoded by pWW0_094.
- 4 Hydroxy 2 oxopentanoate → Acetaldehyde + Pyruvate in the cytosol. 4 hydroxy 2 oxopentanoate aldolase (EC 4.1.2, 4.1.2.n4, 4.1.3.39), encoded by pWW0_092.
- Acetaldehyde + H2O + NAD+ → Acetate + 2 H + Nicotinamide adenine dinucleotide reduced in the cytosol. aldehyde dehydrogenase acetaldehyde NAD (EC 1.2.1.3, 1.2.1.5), encoded by PP_2589 or aldB-I or PP_2694.
- Acetaldehyde + H2O + NADP+ → Acetate + 2 H + Nicotinamide adenine dinucleotide phosphate reduced in the cytosol. Aldehyde dehydrogenase (acetaldehyde, NADP) (EC 1.2.1.-, 1.2.1.4, 1.2.1.5), encoded by PP_2492.
- 2_Phosphoglycolate + H2O → Glycolate + Phosphate in the cytosol. Phosphoglycolate phosphatase (EC 3.1.3.18), encoded by PP_0416 or gph.
- D Glucose 1 phosphate ⇌ D Glucose 6 phosphate in the cytosol. phosphoglucomutase (EC 5.4.2.2, 5.4.2.5, 5.4.2.8), encoded by cpsG or algC or pgm.
- D Mannose 1 phosphate ⇌ D Mannose 6 phosphate in the cytosol. phosphomannomutase (EC 5.4.2.8), encoded by cpsG or algC.
- D Mannose 6 phosphate ⇌ D Fructose 6 phosphate in the cytosol. mannose 6 phosphate isomerase (EC 5.3.1.8), encoded by algA or PP_1776.
- Phosphate + Propanoyl_CoA → Coenzyme_A + Propanoyl_phosphate in the cytosol. Phosphate acetyltransferase (EC 2.3.1.222, 2.3.1.8), encoded by pta.
- ATP + alpha D Ribose 1 phosphate → ADP + H + D Ribose 1 5 bisphosphate in the cytosol. ribose 1 phosphokinase, no gene assigned.
- ATP + D Ribose 1 5 bisphosphate → ADP + 5 Phospho alpha D ribose 1 diphosphate in the cytosol. ribose 1 5 bisphosphokinase (EC 2.7.4.23), encoded by phnN.
- 2_Oxoglutarate + O2 + Taurine → Aminoacetaldehyde + CO2 + H + Sulfite + Succinate in the cytosol. Taurine dioxygenase (EC 1.14.11.17), encoded by atsK or PP_0169.
- UDPglucose ⇌ UDPgalactose in the cytosol. UDPglucose 4 epimerase (EC 5.1.3.2), encoded by galE or PP_0551 or wbpV.
- H2O + Uridine → D_Ribose + Uracil in the cytosol. Uridine hydrolase (EC 3.2.2.3), encoded by Nuh.
- FAD + Pentanoyl_CoA ⇌ FADH2 + Pent 2 enoyl CoA in the cytosol. acyl CoA dehydrogenase pentanoyl CoA, encoded by fadE or acd.
- H + L_Lactaldehyde + Nicotinamide adenine dinucleotide phosphate reduced ⇌ 1,3-Propanediol + NADP+ in the cytosol. 1,3-propanediol dehydrogenase, encoded by PP_2492.
- 2-hydroxyethyldisulfide + 2 Reduced_glutathione → Oxidized_glutathione + 2 Mercaptoethanol in the cytosol. 2-hydroxyethyldisulfide reductase, encoded by PP_2933.
- Curcumin + H + Nicotinamide adenine dinucleotide phosphate reduced → Dihydrocurcumin + NADP+ in the cytosol. NADPH-dependent curcumin reductase, encoded by PP_2476.
- Dihydrocurcumin + H + Nicotinamide adenine dinucleotide phosphate reduced → NADP+ + Tetrahydrocurcumin in the cytosol. NADPH-dependent dihydrocurcumin reductase, encoded by PP_2476.
- H2O + maltosyltrehalose → Maltose + Trehalose in the cytosol. maltooligosyltrehalose trehalohydrolase maltosyltrehalose, encoded by treZ.
- Trehalose ⇌ Maltose in the cytosol. maltose trehalose isomerase (EC 5.4.99.16), encoded by treSB or treSA.
- Maltose + Maltotriose ⇌ D_Glucose + Maltotetraose in the cytosol. Amylomaltase (EC 2.4.1.25), encoded by PP_4052.
- Maltotetraose → maltosyltrehalose in the cytosol. maltooligosyltrehalose synthase maltotetraose, encoded by treY.